coumarins biosynthesis (engineered) in Stanieria cyanosphaera
Subsystem of Stanieria-Cyanosphaera (paromita98/RECONSTRUCTION-OF-GENOME-SCALE-METABOLIC-MODEL), a genome-scale metabolic model of Stanieria cyanosphaera. It holds 7 reactions and 3 genes.

reaction | equation | compartment | EC | gene rule | PMID
L-phenylalanine ammonia-lyase (trans-cinnamate-forming) | L-Phenylalanine => NH3 + (E)-Cinnamate | cytosol | 4.3.1.25, 4.3.1.24 | NC_019748_1_243890_245572 | -
trans-Cinnamate:CoA ligase (AMP-forming) | ATP + CoA + (E)-Cinnamate => PPi + H+ + AMP + Cinnamoyl-CoA | cytosol | 6.2.1.12 | NC_019748_1_2945471_2947585 | -
4-Coumarate:CoA ligase (AMP-forming) | ATP + CoA + 4-Coumarate => PPi + H+ + AMP + 4-Coumaroyl-CoA | cytosol | 6.2.1.12 | NC_019748_1_2945471_2947585 | -
Caffeate:CoA ligase (AMP-forming) | ATP + CoA + Caffeate => PPi + H+ + AMP + Caffeoyl-CoA | cytosol | 6.2.1.12 | NC_019748_1_2945471_2947585 | -
Ferulate:CoA ligase (AMP-forming) | ATP + CoA + Ferulate => PPi + H+ + AMP + Feruloyl-CoA | cytosol | 6.2.1.34 | NC_019748_1_245794_247245 or NC_019748_1_2945471_2947585 | -
Sinapate:CoA ligase (AMP-forming) | ATP + CoA + Sinapate => PPi + H+ + AMP + Sinapoyl-CoA | cytosol | 6.2.1.12 | NC_019748_1_2945471_2947585 | -
4-coumarate:CoA ligase (AMP-forming) | ATP + CoA + 5-Hydroxyferulate => PPi + AMP + 5-Hydroxyferuloyl-CoA | cytosol | 6.2.1.12 | NC_019748_1_2945471_2947585 | -